Exchange and demand reactions in an organism or community that the file does not name
Subsystem of Vculicisfloridensis (maureencarey/paradigm), a genome-scale metabolic model of an organism or community that the file does not name. It holds 172 reactions.

Boundary reactions, extracellular, both ways: L-Arabinose; L-Aspartate; CO2; Coprogen; Cu+; Copper; L-Cysteine; Dodecanoate (n-C12:0); Phosphoethanolamine KDO(2)-lipid (A); Iron (Fe3+); Fe(III)dicitrate; Ferrichrome; Glycerol 3-phosphate; Myo-Inositol; Potassium; Maltotriose; Maltotetraose; Sodium; (O16 antigen)x4 core oligosaccharide lipid A; Protoheme C34H30FeN4O4; Putrescine; Tetradecanoate (n-C14:0); Zinc; H+; Aerobactin; Citrate; Cold adapted KDO(2)-lipid (A); Core oligosaccharide lipid A diphosphate; Fe(III)hydroxamate; Reduced glutathione; IMP; L-Lysine; Maltohexaose; Maltopentaose; Magnesium; Manganese; Molybdate; Octadecenoate (n-C18:1); Phosphate; Sulfate; Trehalose; KDO(2)-lipid IV(A); H2O; Ergosterol; Hexadecanoate (n-C16:0); Hexadecenoate (n-C16:1); Octadecanoate (n-C18:0); L-Glutamate; Maltose; O2; D-Ribose; Sulfite; Thiamin; Zymosterol; D-Fructose; D-Glucose; Sucrose; Spermidine; Bicarbonate; D-Xylose; Thiosulfate; Calcium; D-Galactose; D-Methionine; Fe2+; IDP; Cys Gly; Nickel; Cellulose (n=6 repeating units); Mannotetraose; Cellulose (n=4 repeating units); Phosphatidylethanolamine (18:0/18:2(9Z,12Z)); Phosphatidylethanolamine (18:1(11Z)/18:2(9Z,12Z)); Phosphatidylethanolamine (18:1(11Z)/18:3(5Z,9Z,12Z)); Phosphatidylethanolamine (18:1(9Z)/18:1(9Z)); Phosphatidylethanolamine (18:1(9Z)/18:4(5Z,9Z,12Z,15Z)); Phosphatidylglycerophosphate (1-(11Z)-octadecenoyl,2-hexadecanoyl, 18:1(11Z)/16:0); 2,6-Dimethylaniline; Monoethylglycinexylidide; N-Ethylglycine; L-Methionine; Decanoate (n-C10:0); (enterobacterial common antigen)x4 core oligosaccharide lipid A; Generic ferrioxamine-Fe-III; Hexanoate (n-C6:0); Core oligosaccharide lipid A; KDO(2)-lipid (A); Octanoate (n-C8:0); Tungstate; Fecosterol; Peptide; 1' Phosphoethanolamin lipidIVa; Cellobiose; Chromate; 1-Phosphatidyl-D-myo-inositol (1-(9Z)-octadecenoyl,2-hexadecanoyl, 18:1(9Z)/16:0); Phosphatidylethanolamine (18:0/18:1(9Z)); Phosphatidylethanolamine (18:1(9Z)/18:2(9Z,12Z)); Phosphatidylglycerol (1-(11Z)-octadecenoyl,2-hexadecanoyl, 18:1(11Z)/16:0); Phosphatidylglycerol (1-(9Z)-octadecenoyl,2-hexadecanoyl, 18:1(9Z)/16:0); Phosphatidylglycerophosphate (1-(9Z)-octadecenoyl,2-hexadecanoyl, 18:1(9Z)/16:0); N,N-Diethylglycine; Lidocaine; L methionine R oxide; L Methionine S oxide; Ferrichrome C24H38FeN9O11; Tetradecenoate (n-C14:1); 4-Amino-4-deoxy-L-arabinose modified core oligosaccharide lipid A; Episterol; Co2+; Mannobiose (beta-1,4); Phosphatidylethanolamine (18:0/18:3(5Z,9Z,12Z)); Phosphatidylethanolamine (18:0/18:4(5Z,9Z,12Z,15Z)); Phosphatidylethanolamine (18:1(11Z)/18:1(9Z)); Phosphatidylethanolamine (18:1(11Z)/18:4(5Z,9Z,12Z,15Z)); Phosphatidylethanolamine (18:2(9Z,12Z)/18:3(5Z,9Z,12Z)); Ferroxamine C25H46FeN6O8; 1,4-alpha-D-glucan; Lanosterol; 2-(beta-D-Glucosyl)-sn-glycerol; Mannotriose (beta-1,4); 1-Phosphatidyl-D-myo-inositol (1-(11Z)-octadecenoyl,2-hexadecanoyl, 18:1(11Z)/16:0); Phosphatidylethanolamine (18:1(9Z)/18:3(5Z,9Z,12Z)); 1,2-ditetradec-7-enoyl-sn-glycerol 3-phosphate; Phosphatidylserine (didodecanoyl, n-C12:0); Phosphatidylserine (dihexadecanoyl, n-C16:0); Phosphatidylserine (ditetradec-7-enoyl, n-C14:1); Phosphatidylserine (dihexadec-9-enoyl, n-C16:1); Periplasmic lipid A binding protein; 1' Phosphoethanolamin lipidIVa; Phosphatidylethanolamine (dihexadecanoyl, n-C16:0); Phosphatidylglycerol (dihexadecanoyl, n-C16:0); Phosphatidylethanolamine (dihexadec-9enoyl, n-C16:1); Phosphatidylglycerophosphate (didodecanoyl, n-C12:0); Phosphatidylglycerol (didodecanoyl, n-C12:0); Phosphatidylglycerophosphate (ditetradec-7-enoyl, n-C14:1); Phosphatidylglycerol (ditetradecanoyl, n-C14:0); Phosphatidylglycerol (dioctadec-11-enoyl, n-C18:1); Heptosyl-glucosyl-heptosyl-heptosyl-kdo2-lipidA; Phosphatidylglycerophosphate (dihexadec-9-enoyl, n-C16:1); Heptosyl-glucosyl-heptosyl-heptosyl-kdo2-lipidA (glucosediamine); Phosphatidylglycerophosphate (dioctadecanoyl, n-C18:0); 1,2-didodecanoyl-sn-glycerol 3-phosphate; 1,2-dioctadecanoyl-sn-glycerol 3-phosphate; 1,2-dioctadec-11-enoyl-sn-glycerol 3-phosphate; Phosphatidylserine (dioctadec-11-enoyl, n-C18:1); Phosphatidylethanolamine (didodecanoyl, n-C12:0); Phosphatidylethanolamine (dioctadecanoyl, n-C18:0); Phosphatidylethanolamine (dioctadec-11-enoyl, n-C18:1); Phosphatidylglycerol (ditetradec-7-enoyl, n-C14:1); Phosphatidylglycerol (dioctadecanoyl, n-C18:0).

Boundary reactions, extracellular, both ways: Phosphatidylglycerophosphate (ditetradecanoyl, n-C14:0); Phosphatidylserine (ditetradecanoyl, n-C14:0); 1,2-dihexadec-9-enoyl-sn-glycerol 3-phosphate; Phosphatidylserine (dioctadecanoyl, n-C18:0); Phosphatidylethanolamine (ditetradec-7-enoyl, n-C14:1); Phosphatidylglycerol (dihexadec-9-enoyl, n-C16:1); Phosphatidylglycerophosphate (dihexadecanoyl, n-C16:0); Phosphatidylglycerophosphate (dioctadec-11-enoyl, n-C18:1); 1,2-ditetradecanoyl-sn-glycerol 3-phosphate; 1,2-dihexadecanoyl-sn-glycerol 3-phosphate; Phosphatidylethanolamine (ditetradecanoyl, n-C14:0); protein; Isoleucyl-Arginyl-Isoleucine; Valyl-Leucyl-Phenylalanine; Beta-1,3/1,4-glucan (Barley, n=1500, Glc beta1->3,4 Glc); Leucyl-Tyrosyl-Tyrosine; Prolyl-Prolyl-Proline; Glutaminyl-Tyrosyl-Leucine; Leucyl-Leucyl-Tryptophan; Arginyl-Seryl-Serine; Prolyl-Valyl-Glutamine; Threonyl-Histidinyl-Histidine.